Purine catabolism in Helicobacter pylori Hp H 29
Subsystem of AGORA2 Helicobacter pylori Hp H 29, a genome-scale metabolic model of Helicobacter pylori Hp H 29, version 2.01. It holds 10 reactions and 12 genes.
Reactions are grouped by the subsystem they have in other AGORA2 strains.

1. 5-Hydroxyisourate amidohydrolase
   5-Hydroxyisourate + H2O <-> 5-Hydroxy-2-oxo-4-ureido-2,5-dihydro-1H-imidazole-5-carboxylate + H+  (cytoplasm)
   Genes: WP_000406718.1 or AYS19_RS01735 or WP_000924888.1 or AYS19_RS03170

2. Purine nucleoside:orthophosphate ribosyltransferase
   Nebularine + phosphate <-> Purine + alpha-D-Ribose 1-phosphate  (cytoplasm)
   Genes: WP_000725452.1 or WP_000187722.1 or WP_000922998.1

3. Purine-Nucleoside Phosphorylase (Guanosine), EC 2.4.2.1, 2.4.2.15
   Guanosine + phosphate <-> Guanine + alpha-D-Ribose 1-phosphate  (cytoplasm)
   Genes: AYS19_RS06005 or WP_000187722.1 or WP_000725452.1 or WP_000922998.1 or WP_000405966.1
   Rhea 13236; KEGG R02147; MetaNetX MNXR103345

4. Purine-Nucleoside Phosphorylase (Deoxyguanosine), EC 2.4.2.1, 2.4.2.4
   Deoxyguanosine + phosphate <-> 2-Deoxy-D-ribose 1-phosphate + Guanine  (cytoplasm)
   Genes: AYS19_RS06005 or WP_000187722.1 or WP_000725452.1 or WP_000922998.1
   Rhea 27741; KEGG R01969; MetaNetX MNXR103346

5. Purine-Nucleoside Phosphorylase (Deoxyadenosine), EC 2.4.2.1
   2-deoxyadenosine + phosphate <-> 2-Deoxy-D-ribose 1-phosphate + Adenine  (cytoplasm)
   Genes: AYS19_RS06005 or WP_000725452.1 or WP_000187722.1 or WP_000922998.1
   Rhea 27745; KEGG R02557; MetaNetX MNXR103344

6. Purine-Nucleoside Phosphorylase (Deoxyinosine), EC 2.4.2.1, 2.4.2.4
   Deoxyinosine + phosphate <-> 2-Deoxy-D-ribose 1-phosphate + Hypoxanthine  (cytoplasm)
   Genes: AYS19_RS06005 or WP_000187722.1 or WP_000725452.1 or WP_000922998.1
   Rhea 27753; KEGG R02748; MetaNetX MNXR103348

7. Purine-Nucleoside Phosphorylase (Inosine), EC 2.4.2.1, 2.4.2.15
   Inosine + phosphate <-> Hypoxanthine + alpha-D-Ribose 1-phosphate  (cytoplasm)
   Genes: AYS19_RS06005 or WP_000725452.1 or WP_000187722.1 or WP_000922998.1 or WP_000405966.1
   Rhea 27649; KEGG R01863; MetaNetX MNXR103347

8. 5-Ureido-4-imidazole carboxylate hydrolase
   5-Ureido-4-imidazole carboxylate + H2O + 2 H+ <-> 4-Amino-5-imidazolecarboxylic acid + CO2 + Ammonium  (cytoplasm)
   Genes: AYS19_RS00645 or WP_000827190.1

9. Ureidoglycine aminohydrolase, EC 3.5.3.26
   H2O + Ureidoglycine <-> Ammonium + (-)-Ureidoglycolate  (cytoplasm)
   Genes: AYS19_RS00645 or WP_000827190.1
   MetaNetX MNXR84385

10. Xanthine phosphoribosyltransferase, reversible, EC 2.4.2.22, 2.4.2.8
   Diphosphate + Xanthosine 5-phosphate <-> 5-Phospho-alpha-D-ribose 1-diphosphate + Xanthine  (cytoplasm)
   Genes: AYS19_RS03900
   MetaNetX MNXR70076

Genes: WP_000406718.1, AYS19_RS01735, WP_000924888.1, AYS19_RS03170, WP_000725452.1, WP_000187722.1, WP_000922998.1, AYS19_RS06005, WP_000405966.1, AYS19_RS00645, WP_000827190.1, AYS19_RS03900